Alanine and aspartate metabolism in Helicobacter pylori Hp H 16
Subsystem of AGORA2 Helicobacter pylori Hp H 16, a genome-scale metabolic model of Helicobacter pylori Hp H 16, version 2.01. It holds 10 reactions and 10 genes.
Reactions are grouped by the subsystem they have in other AGORA2 strains.

- L-alanine + H2O + NAD+ -> H+ + NADH + Ammonium + Pyruvate in the cytoplasm. L-alanine dehydrogenase (EC 1.4.1.1), encoded by 992038.3.1516.peg.
- L-alanine <-> D-alanine in the cytoplasm. Alanine Racemase (EC 5.1.1.1), encoded by 992038.3.1142.peg.
- 2 D-alanine + ATP -> ADP + D-Alanyl-D-alanine + H+ + phosphate in the cytoplasm. D-alanine--D-alanine ligase (EC 6.3.2.4), no gene assigned.
- D-alanine + FAD + H2O -> FADH2 + Ammonium + Pyruvate in the cytoplasm. D-Amino acid dehydrogenase (EC 1.4.99.1), encoded by AYS25_RS05475.
- N(omega)-(L-Arginino)succinate <-> L-arginine + Fumarate in the cytoplasm. Argininosuccinate Lyase (EC 4.3.2.1), encoded by 992038.3.1239_25.peg.
- L-aspartate + ATP + Ammonium -> ADP + L-asparagine + H+ + phosphate in the cytoplasm. L Aspartate ammonia ligase ADP forming, irreversible, encoded by WP_001197113.1.
- L-asparagine + H+ + Hydroxylamine <-> L-Aspartylhydroxamate + Ammonium in the cytoplasm. L-Asparagine:hydroxylamine gamma-aspartyltransferase, encoded by WP_000117403.1.
- L-asparagine + H2O -> L-aspartate + Ammonium in the cytoplasm. L-Asparagine Amidohydrolase / Cyanoamino Acid Metabolism / Nitrogen Metabolism Ec:3.5.1.1 Ec:3.5.1.38, encoded by 992038.3.69_15.peg.
- L-aspartate -> Fumarate + Ammonium in the cytoplasm. L-aspartase (EC 4.3.1.1), encoded by AYS25_RS04700 or WP_001217501.1.
- 2-Oxoglutarate + L-aspartate <-> L-glutamate + Oxaloacetate in the cytoplasm. Aspartate Transaminase (EC 2.6.1.1), encoded by 992038.3.121.peg.

Genes: 992038.3.1516.peg, 992038.3.1142.peg, 992038.3.1239_25.peg, WP_001197113.1, AYS25_RS04700, WP_001217501.1, 992038.3.121.peg, AYS25_RS05475, WP_000117403.1, 992038.3.69_15.peg